1328.24 (emmamglass/PATHGENN): Transport
Organism: Streptococcus anginosus
43 reactions.
The model file names no subsystems; reactions are grouped by the subsystem or pathway that their identifiers have in BiGG, VMH, KEGG or MetaCyc, so a group may be only a fragment of its pathway.

- Thyminose [extracellular] + H2O [extracellular] + ATP [cytosol] -> ADP [cytosol] + Phosphate [cytosol] + H+ [cytosol] + Thyminose [cytosol]. Monosaccharide-Transporting Atpase (EC 3.6.3.17), no gene assigned.
- Thyminose [extracellular] <-> Thyminose [cytosol]. Trans-Rxnavi-26433.Ce.Brachyexp.2-Deoxyribose_2-Deoxyribose, no gene assigned.
- 2 H+ [extracellular] + 2 L-Leucine [extracellular] <-> 2 H+ [cytosol] + 2 L-Leucine [cytosol]. Cotransport of L-leucine and H+, no gene assigned.
- 2 L-Methionine [extracellular] + 2 H+ [extracellular] <-> 2 L-Methionine [cytosol] + 2 H+ [cytosol]. Cotransport of L-methionine and H+, no gene assigned.
- Citrulline [extracellular] <-> Citrulline [cytosol]. TRANS-RXN-227.cm, no gene assigned.
- 2 NADPH [cytosol] + O2 [cytosol] + 14 H+ [cytosol] -> 2 H2O [extracellular] + 2 NADP [cytosol] + 12 H+ [extracellular]. Light_rxn_1, no gene assigned.
- Co2+ [extracellular] + H2O [extracellular] + ATP [cytosol] <-> ADP [cytosol] + Phosphate [cytosol] + H+ [cytosol] + Co2+ [cytosol]. Rxnbwi-115367.Ce, no gene assigned.
- L-Proline [extracellular] <-> L-Proline [cytosol]. L-proline transport via diffusion (extracellular to periplasm), no gene assigned.
- Nicotinamide [extracellular] <-> Nicotinamide [cytosol]. Nicotinamide Transport, no gene assigned.
- Folate [extracellular] <-> Folate [cytosol]. Folate Transport (Plasma Membrane), no gene assigned.
- 2 L-Phenylalanine [extracellular] + 2 H+ [extracellular] <-> 2 L-Phenylalanine [cytosol] + 2 H+ [cytosol]. Cotransport of L-phenylalanine and H+, no gene assigned.
- D-mannose-6-phosphate [extracellular] + H+ [extracellular] <-> H+ [cytosol] + D-mannose-6-phosphate [cytosol]. MAN6P transport in/out via proton symport, no gene assigned.
- 2 Phosphate [extracellular] + D-mannose-6-phosphate [extracellular] <-> 2 Phosphate [cytosol] + D-mannose-6-phosphate [cytosol]. Mannose-6-phosphate transport via phosphate antiport (periplasm), no gene assigned.
- Deoxycytidine [extracellular] <-> Deoxycytidine [cytosol]. deoxycytidine transport via diffusion (extracellular to periplasm), no gene assigned.
- Sulfate [extracellular] + 2 Na+ [extracellular] <-> Sulfate [cytosol] + 2 Na+ [cytosol]. sulfate transport via sodium symport, no gene assigned.
- Menaquinol 8 [extracellular] + Trithionate [extracellular] <-> Menaquinone 8 [cytosol] + Sulfite [cytosol] + H2S2O3 [cytosol]. Trithionate Reductase, no gene assigned.
- H+ [extracellular] + Sulfite [extracellular] <-> H+ [cytosol] + Sulfite [cytosol]. sulfate transport exchange via proton symport, no gene assigned.
- BIOT [extracellular] <-> BIOT [cytosol]. TRANS-RXN0-240.cp, no gene assigned.
- Mg [extracellular] <-> Mg [cytosol]. magnesium transport in/out via permease (no H+) (EC 1.A.35.-.-), no gene assigned.
- Deoxyguanosine [extracellular] <-> Deoxyguanosine [cytosol]. deoxyguanosine transport via diffusion (extracellular to periplasm), no gene assigned.
- Ca2+ [extracellular] <-> Ca2+ [cytosol]. calcium (Ca+2) transport via diffusion (extracellular to periplasm), no gene assigned.
- 2 Cl- [extracellular] + H+ [extracellular] <-> H+ [cytosol] + 2 Cl- [cytosol]. Chloride/Proton Antiport, no gene assigned.
- L-Tryptophan [extracellular] <-> L-Tryptophan [cytosol]. tryptophan uptake, no gene assigned.
- Riboflavin [extracellular] <-> Riboflavin [cytosol]. Riboflavin permease, no gene assigned.
- Deoxyadenosine [extracellular] <-> Deoxyadenosine [cytosol]. deoxyadenosine transport via diffusion (extracellular to periplasm), no gene assigned.
- Thiamin [extracellular] <-> Thiamin [cytosol]. Thiamine transport via diffusion (extracellular to periplasm), no gene assigned.
- H+ [extracellular] + Nitrite [extracellular] + 3 Menaquinol 8 [extracellular] -> 2 H2O [cytosol] + NH3 [cytosol] + 3 Menaquinone 8 [cytosol]. Nitrite reductase (Menaquinol-8), no gene assigned.
- L-Valine [extracellular] <-> L-Valine [cytosol]. Trans-Rxnbwi-115362.Ce.Maizeexp.Val_Val, no gene assigned.
- L-Tyrosine [extracellular] <-> L-Tyrosine [cytosol]. L-tyrosine transport via diffusion (extracellular to periplasm), no gene assigned.
- 2 H+ [extracellular] + 2 L-Histidine [extracellular] <-> 2 H+ [cytosol] + 2 L-Histidine [cytosol]. Cotransport of L-histidine and H+, no gene assigned.
- 2 H+ [extracellular] + 2 L-Cysteine [extracellular] <-> 2 H+ [cytosol] + 2 L-Cysteine [cytosol]. Cotransport of L-cysteine and H+, no gene assigned.
- Pyridoxol [extracellular] <-> Pyridoxol [cytosol]. Vitamin B6 Transport (Plasma Membrane), no gene assigned.
- Mn2+ [extracellular] <-> Mn2+ [cytosol]. manganese transport in via permease (no H+), no gene assigned.
- L-Arginine [extracellular] + L-Glutamine [extracellular] <-> L-Arginine [cytosol] + L-Glutamine [cytosol]. sodium independent glutamine/arginine exchange, no gene assigned.
- L-Arginine [extracellular] + H+ [extracellular] <-> L-Arginine [cytosol] + H+ [cytosol]. arginine mitochondrial transport via proton symport, no gene assigned.
- L-Glutamate [extracellular] + L-Aspartate [extracellular] <-> L-Glutamate [cytosol] + L-Aspartate [cytosol]. aspartate-glutamate peroxisomal shuttle, no gene assigned.
- L-Lysine [extracellular] + H+ [extracellular] <-> L-Lysine [cytosol] + H+ [cytosol]. L-Lysine Transport Out Via Proton Antiport Reversible, no gene assigned.
- 2 L-Alanine [extracellular] + 2 H+ [extracellular] <-> 2 L-Alanine [cytosol] + 2 H+ [cytosol]. Cotransport of L-alanine and H+, no gene assigned.
- 2 Glycine [extracellular] + 2 H+ [extracellular] <-> 2 Glycine [cytosol] + 2 H+ [cytosol]. Cotransport of L-glycine and H+, no gene assigned.
- L-Isoleucine [extracellular] + Na+ [extracellular] <-> L-Isoleucine [cytosol] + Na+ [cytosol]. L-Isoleucine Transport In Via Sodium Symport, no gene assigned.
- 2 L-Serine [extracellular] + 2 H+ [extracellular] <-> 2 L-Serine [cytosol] + 2 H+ [cytosol]. Cotransport of L-serine and H+, no gene assigned.
- L-Asparagine [extracellular] + Na+ [extracellular] <-> L-Asparagine [cytosol] + Na+ [cytosol]. Asparagine/Na+ symporter, no gene assigned.
- L-Threonine [extracellular] + Na+ [extracellular] <-> L-Threonine [cytosol] + Na+ [cytosol]. L-threonine  via sodium symport (periplasm), no gene assigned.